One subsystem of Published model AraGEM, a genome-scale metabolic model of Arabidopsis thaliana: 5 reactions and 78 genes.
The model file names no subsystems; reactions are grouped by the subsystem or pathway that their identifiers have in BiGG, VMH, KEGG or MetaCyc, so a group may be only a fragment of its pathway.

reaction | equation | compartment | EC | gene rule | PMID
threonine aldolase family protein | H2O_c + cis-4-(1'-Hydroxynaphth-2'-yl)-2-oxobut-3-enoate => 1-Hydroxy-2-naphthaldehyde + Pyruvate_c | cytosol | - | THA2 [AT3G04520] or HPL1 [AT4G15440] | -
protein arginine N-methyltransferase family protein | 1-Phenanthrol + CH3-R => 1-Methoxyphenanthrene + R | cytosol | - | AT1G50000 or PRMT1A [AT2G19670] or DIM1A [AT2G47420] or AT3G13180 or PRMT6 [AT3G20020] or AT3G27180 or PRMT7 [AT4G16570] or PRMT11 [AT4G29510] or AT5G57300 or DIM1B [AT5G66360] | -
isoflavone reductase, putative | (+)-(3S,4R)-cis-3,4-Dihydroxy-3,4-dihydrofluorene => 3,4-Dihydroxyfluorene + 2 H+_c | cytosol | - | AT1G75280 or PRR2 [AT4G13660] | -
CYP78A8 (cytochrome P450, family 78, subfamily A, polypeptide 8); oxygen binding | Anthracene + 2 H+_c + Oxygen_c + 2 e- => Anthracene-9,10-dihydrodiol | cytosol | - | CYP78A8 [AT1G01190] or CYP86A4 [AT1G01600] or CYP77B1 [AT1G11600] or CYP71A18 [AT1G11610] or CYP71B28 [AT1G13090] or CYP71B29 [AT1G13100] or CYP78A5 [AT1G13710] or CYP71A12 [AT2G30750] or CYP71A13 [AT2G30770] or CYP71B16 [AT3G26150] or CYP71B17 [AT3G26160] or CYP71B19 [AT3G26170] or CYP71B21 [AT3G26190] or CYP71B22 [AT3G26200] or CYP71B23 [AT3G26210] or CYP71B3 [AT3G26220] or CYP71B24 [AT3G26230] or CYP71B25 [AT3G26270] or CYP71B4 [AT3G26280] or CYP71B26 [AT3G26290] or CYP71B34 [AT3G26300] or CYP71B35 [AT3G26310] or CYP71B36 [AT3G26320] or PAD3 [AT3G26830] or CYP71B38 [AT3G44250] or BT2 [AT3G48360] or CYP76G1 [AT3G52970] or CYP71B5 [AT3G53280] or CYP71B30P [AT3G53290] or CYP71B31 [AT3G53300] or CYP94D2 [AT3G56630] or CYP71A19 [AT4G13290] or CYP71A20 [AT4G13310] or CYP705A2 [AT4G15350] or CYP705A3 [AT4G15360] or CYP82C4 [AT4G31940] or ROT3 [AT4G36380] or CYP81H1 [AT4G37310] or CYP81D5 [AT4G37320] or CYP81D4 [AT4G37330] or CYP81D3 [AT4G37340] or CYP81D2 [AT4G37360] or CYP81D8 [AT4G37370] or CYP81F3 [AT4G37400] or CYP81F4 [AT4G37410] or CYP91A2 [AT4G37430] or CYP77A9 [AT5G04630] or CYP77A4 [AT5G04660] or CYP78A7 [AT5G09970] or CYP86B1 [AT5G23190] or CYP71A15 [AT5G24950] or CYP71A14 [AT5G24960] or CYP71B11 [AT5G25120] or CYP71B12 [AT5G25130] or CYP71B13 [AT5G25140] or CYP71B14 [AT5G25180] or CYP81D1 [AT5G36220] or CYP71A16 [AT5G42590] or CYP96A4 [AT5G52320] or CYP81F2 [AT5G57220] or CYP71B10 [AT5G57260] or CYP86A1 [AT5G58860] | -
ketose-bisphosphate aldolase class-II family protein | Anthracene-9,10-dihydrodiol => 9,10-Dihydroxyanthracene + 2 H+_c | cytosol | - | AT1G18270 or AT3G03330 | -

Subsystem: Polycyclic aromatic hydrocarbon degradation